One subsystem of 1689.18 (emmamglass/PATHGENN), a genome-scale metabolic model of Bifidobacterium dentium: 5 reactions and 5 genes.
The model file names no subsystems; reactions are grouped by the subsystem or pathway that their identifiers have in BiGG, VMH, KEGG or MetaCyc, so a group may be only a fragment of its pathway.
Gene identifiers with a prefix, such as bde:BDP_1073, appear to be sequence matches in KEGG and can belong to other species.

1. Valine Transaminase, EC 2.6.1.42, 2.6.1.6
   L-Valine + 2-Oxoglutarate ⇌ L-Glutamate + 3-Methyl-2-oxobutanoate  (cytosol)
   Genes: bde:BDP_1073

2. Isoleucine Transaminase, EC 2.6.1.42
   L-Isoleucine + 2-Oxoglutarate ⇌ L-Glutamate + 3MOP  (cytosol)
   Genes: bde:BDP_1073

3. BRANCHED-CHAINAMINOTRANSFERLEU-RXN, EC 2.6.1.42, 2.6.1.6, 2.6.1.67
   L-Leucine + 2-Oxoglutarate ⇌ 4MOP + L-Glutamate  (cytosol)
   Genes: bde:BDP_1073

4. L-3-Amino-isobutanoate:2-oxoglutarate aminotransferase, EC 2.6.1.22
   L-3-Amino-isobutyrate + 2-Oxoglutarate ⇌ 3-Oxo-2-methylpropanoate + L-Glutamate  (cytosol)
   Genes: bde:BDP_2142

5. Propionyl-Coa Carboxylase, EC 6.4.1.3
   Propionyl-CoA + ATP + H2CO3 → D-methylmalonyl-CoA + ADP + Phosphate + H+  (cytosol)
   Genes: bde:BDP_0107 or bdn:BBDE_0343 or bde:BDP_0360

Genes: bde:BDP_1073, bde:BDP_0107, bdn:BBDE_0343, bde:BDP_0360, bde:BDP_2142

Subsystem: Valine, leucine and isoleucine degradation